# De Novo Triacylglycerol Biosynthesis TG(24:0/15:0/18:4(6Z,9Z,12Z,15Z)) (SMP0020109, PW020984)

Organism: Homo sapiens
Category: Metabolic

## Summary
A triglyceride (TG, triacylglycerol, TAG, or triacylglyceride) is an ester derived from glycerol and three fatty acids. Triglycerides are the main constituents of body fat in humans and other animals, as well as vegetable fat. They are also present in the blood to enable the bidirectional transference of adipose fat and blood glucose from the liver, and are a major component of human skin oils. (Wikipedia) De novo biosynthesis of triglycerides is also known as the phosphatidic acid pathway, and it is mainly associated with the liver and adipose tissue. All membrane-localized enzymes are coloured dark green in the image. First, dihydroxyacetone phosphate (or glycerone phosphate) from glycolysis is used by the cytosolic enzyme glycerol-3-phosphate dehydrogenase [NAD(+)] to synthesize sn-glycerol 3-phosphate. Second, the mitochondrial outer membrane enzyme glycerol-3-phosphate acyltransferase esterifies an acyl-group to the sn-1 position of sn-glycerol 3-phosphate to form 1-acyl-sn-glycerol 3-phosphate (lysophosphatidic acid or LPA). The next three steps are localized to the endoplasmic reticulum membrane. The enzyme 1-acyl-sn-glycerol-3-phosphate acyltransferase converts LPA into phosphatidic acid (1,2-diacyl-sn-glycerol 3-phosphate) by esterifying an acyl-group to the sn-2 position of the glycerol backbone. Next, magnesium-dependent phosphatidate phosphatase catalyzes the conversion of phosphatidic acid into diacylglycerol. Last, the enzyme diacylglycerol O-acyltransferase synthesizes triacylglycerol from diacylglycerol and a fatty acyl-CoA.

## Reactions
1. NADH + Dihydroxyacetone phosphate + Hydrogen Ion => NAD + Glycerol 3-phosphate; enzyme: Glycerol-3-phosphate dehydrogenase [NAD(+)], cytoplasmic (GPD1)
2. Tetracosanoyl-CoA + Glycerol 3-phosphate => Coenzyme A + LPA(24:0/0:0); enzyme: Glycerol-3-phosphate acyltransferase 1, mitochondrial (GPAM)
3. Pentadecanoyl-CoA + LPA(24:0/0:0) => Coenzyme A + PA(24:0/15:0); enzyme: 1-acyl-sn-glycerol-3-phosphate acyltransferase alpha (AGPAT1)
4. Water + PA(24:0/15:0) => Phosphate + DG(24:0/15:0/0:0); enzyme: Phosphatidate phosphatase LPIN1 (LPIN1)
5. Stearidonoyl-CoA + DG(24:0/15:0/0:0) => Coenzyme A + TG(24:0/15:0/18:4(6Z,9Z,12Z,15Z)); enzyme: Diacylglycerol O-acyltransferase 1 (DGAT1)

## Linked pathways
Glycolysis via Dihydroxyacetone phosphate

## Proteins
Glycerol-3-phosphate acyltransferase 1, mitochondrial (GPAM, Q9HCL2); Glycerol-3-phosphate dehydrogenase [NAD(+)], cytoplasmic (GPD1, P21695); 1-acyl-sn-glycerol-3-phosphate acyltransferase alpha (AGPAT1, Q99943); Diacylglycerol O-acyltransferase 1 (DGAT1, O75907); Phosphatidate phosphatase LPIN1 (LPIN1, Q14693)

## Metabolites
Coenzyme A; DG(24:0/15:0/0:0); Dihydroxyacetone phosphate; Glycerol 3-phosphate; Hydrogen Ion; LPA(24:0/0:0); NAD; NADH; PA(24:0/15:0); Pentadecanoyl-CoA; Phosphate; Stearidonoyl-CoA; TG(24:0/15:0/18:4(6Z,9Z,12Z,15Z)); Tetracosanoyl-CoA; Water

## References
PMID 18238778, PMID 21873652, PMID 16214399, PMID 8944226, PMID 24549054, PMID 7772607, PMID 14702039, PMID 17974005